One subsystem of LF_bin_3_pep (JianfengLiu1/Biohydrogen_GEMs_iMeta), a genome-scale metabolic model of an organism or community that the file does not name: 15 reactions and 13 genes.
The model file names no subsystems; reactions are grouped by the subsystem or pathway that their identifiers have in BiGG, VMH, KEGG or MetaCyc, so a group may be only a fragment of its pathway.

1. ASLP
   L-Aspartate + CO2 + Ammonium <-> N-Carbamoyl-L-aspartate + H2O + 2 H+  (cytosol)

2. N-Formyl-L-glutamate amidohydrolase, EC 3.5.1.68
   N-Formyl-L-glutamate + H2O -> Formate + L-Glutamate + H+  (cytosol)

3. Histidinol-phosphate transaminase, EC 2.6.1.9
   L-Glutamate + 3-(Imidazol-4-yl)-2-oxopropyl phosphate -> 2-Oxoglutarate + L-Histidinol phosphate  (cytosol)
   Genes: LF_bin_3_GM001494

4. Histidinol-phosphatase, EC 3.1.3.15
   H2O + L-Histidinol phosphate -> L-Histidinol + Phosphate  (cytosol)
   Genes: LF_bin_3_GM000439 or LF_bin_3_GM001397

5. Histidinol dehydrogenase, EC 1.1.1.23
   H2O + L-Histidinol + 2 NAD+ -> 3 H+ + L-Histidine + 2 NADH  (cytosol)
   Genes: LF_bin_3_GM000438

6. Histidase r, EC 4.3.1.3
   L-Histidine -> Ammonium + Urocanate  (cytosol)
   Genes: LF_bin_3_GM001104

7. Urocanase, EC 4.2.1.49
   H2O + Urocanate -> 4-Imidazolone-5-propanoate  (cytosol)
   Genes: LF_bin_3_GM001107

8. Imidazolonepropionase, EC 3.5.2.7
   4-Imidazolone-5-propanoate + H2O -> N-Formimidoyl-L-glutamate  (cytosol)
   Genes: LF_bin_3_GM000884

9. Formimidoyltransferase cyclodeaminase, EC 2.1.2.5, 4.3.1.4
   N-Formimidoyl-L-glutamate + 5,6,7,8-Tetrahydrofolate -> 5-Formiminotetrahydrofolate + L-Glutamate  (cytosol)
   Genes: LF_bin_3_GM000885 or LF_bin_3_GM000886

10. 1-(5-phosphoribosyl)-5-[(5-phosphoribosylamino)methylideneamino)imidazole-4-carboxamide isomerase, EC 5.3.1.16
   1-(5-Phosphoribosyl)-5-[(5-phosphoribosylamino)methylideneamino]imidazole-4-carboxamide <-> 5-[(5-phospho-1-deoxyribulos-1-ylamino)methylideneamino]-1-(5-phosphoribosyl)imidazole-4-carboxamide  (cytosol)

11. Imidazole-glycerol-3-phosphate synthase, EC 2.4.2.-, 4.1.3.-
   L-Glutamine + 5-[(5-phospho-1-deoxyribulos-1-ylamino)methylideneamino]-1-(5-phosphoribosyl)imidazole-4-carboxamide -> 5-Amino-1-(5-Phospho-D-ribosyl)imidazole-4-carboxamide + D-erythro-1-(Imidazol-4-yl)glycerol 3-phosphate + L-Glutamate + H+  (cytosol)
   Genes: LF_bin_3_GM000037

12. Imidazoleglycerol-phosphate dehydratase, EC 4.2.1.19
   D-erythro-1-(Imidazol-4-yl)glycerol 3-phosphate -> H2O + 3-(Imidazol-4-yl)-2-oxopropyl phosphate  (cytosol)
   Genes: LF_bin_3_GM000439

13. Phosphoribosylpyrophosphate synthetase, EC 2.7.6.1
   ATP + Alpha-D-Ribose 5-phosphate <-> AMP + H+ + 5-Phospho-alpha-D-ribose 1-diphosphate  (cytosol)

14. ATP phosphoribosyltransferase, EC 2.4.2.17
   ATP + 5-Phospho-alpha-D-ribose 1-diphosphate -> Diphosphate + 1-(5-Phosphoribosyl)-ATP  (cytosol)
   Genes: LF_bin_3_GM000437

15. Phosphoribosyl-ATP pyrophosphatase, EC 3.6.1.31
   H2O + 1-(5-Phosphoribosyl)-ATP -> H+ + Diphosphate + 1-(5-Phosphoribosyl)-AMP  (cytosol)
   Genes: LF_bin_3_GM000038 or LF_bin_3_GM000371

Subsystem: Histidine metabolism